Mus musculus (SchroederLabWSU/ecMMU1868-TPS): Fatty acid oxidation (part 7 of 19)
Organism: Mus musculus
2837 reactions and 84 genes.

- 13Z,16Z-Docosadienoyl Coenzyme A + H2O + 0.154952 prot_Q6P2K2 => 13Z,16Z-Docosadienoic Acid + CoA + H+ in the cytoplasm. Palmitoyl Coenzyme A Hydrolase, encoded by Acot2.
- 13Z,16Z-Docosadienoyl Coenzyme A + H2O + 0.145091 prot_Q91X34 => 13Z,16Z-Docosadienoic Acid + CoA + H+ in the cytoplasm. Palmitoyl Coenzyme A Hydrolase, encoded by Baat.
- 13Z,16Z-Docosadienoyl Coenzyme A + H2O + 0.0567167 prot_A0A1Y7VK62 => 13Z,16Z-Docosadienoic Acid + CoA + H+ in the cytoplasm. Palmitoyl Coenzyme A Hydrolase, encoded by Acot4.
- 13Z,16Z-Docosadienoyl Coenzyme A + H2O + 0.0973861 prot_A0A1Y7VMZ4 => 13Z,16Z-Docosadienoic Acid + CoA + H+ in the cytoplasm. Palmitoyl Coenzyme A Hydrolase, encoded by Acot3.
- 13Z,16Z-Docosadienoyl Coenzyme A + H2O + 0.145987 prot_B2RTE4 => 13Z,16Z-Docosadienoic Acid + CoA + H+ in the cytoplasm. Palmitoyl Coenzyme A Hydrolase, encoded by Acot6.
- 13Z,16Z-Docosadienoyl Coenzyme A + L-Carnitine + 0.540558 prot_A0A1D5RLH1 => 13Z,16Z-Docosadienoylcarnitine + CoA + H+ in the cytoplasm. Carnitine O-Palmitoyltransferase, encoded by Cpt1c.
- 13Z,16Z-Docosadienoylcarnitine + CoA + H+ + 0.598714 prot_A0A1D5RLH1 => 13Z,16Z-Docosadienoyl Coenzyme A + L-Carnitine in the cytoplasm. Carnitine O-Palmitoyltransferase (reversible), encoded by Cpt1c.
- 13Z,16Z-Docosadienoyl Coenzyme A + L-Carnitine + 0.0468729 prot_Q3UIM5 => 13Z,16Z-Docosadienoylcarnitine + CoA + H+ in the cytoplasm. Carnitine O-Palmitoyltransferase, encoded by Cpt1b.
- 13Z,16Z-Docosadienoylcarnitine + CoA + H+ + 0.0468729 prot_Q3UIM5 => 13Z,16Z-Docosadienoyl Coenzyme A + L-Carnitine in the cytoplasm. Carnitine O-Palmitoyltransferase (reversible), encoded by Cpt1b.
- 10Z,13Z,16Z-Docosatrienoyl Coenzyme A + L-Carnitine + 0.0469575 prot_A8ASF5 => 10Z,13Z,16Z-Docosatrienoylcarnitine + CoA in the cytoplasm. Carnitine O-Palmitoyltransferase, encoded by Cpt1a.
- 10Z,13Z,16Z-Docosatrienoylcarnitine + CoA + 0.0469575 prot_A8ASF5 => 10Z,13Z,16Z-Docosatrienoyl Coenzyme A + L-Carnitine in the cytoplasm. Carnitine O-Palmitoyltransferase (reversible), encoded by Cpt1a.
- 10Z,13Z,16Z-Docosatrienoyl Coenzyme A + H2O + 0.0101073 prot_G8DXH6 => 10Z,13Z,16Z-Docosatriynoic Acid + CoA + H+ in the cytoplasm. Palmitoyl Coenzyme A Hydrolase, encoded by Acot7.
- 10Z,13Z,16Z-Docosatrienoyl Coenzyme A + H2O + 0.154952 prot_Q6P2K2 => 10Z,13Z,16Z-Docosatriynoic Acid + CoA + H+ in the cytoplasm. Palmitoyl Coenzyme A Hydrolase, encoded by Acot2.
- 10Z,13Z,16Z-Docosatrienoyl Coenzyme A + H2O + 0.145091 prot_Q91X34 => 10Z,13Z,16Z-Docosatriynoic Acid + CoA + H+ in the cytoplasm. Palmitoyl Coenzyme A Hydrolase, encoded by Baat.
- 10Z,13Z,16Z-Docosatrienoyl Coenzyme A + H2O + 0.0567167 prot_A0A1Y7VK62 => 10Z,13Z,16Z-Docosatriynoic Acid + CoA + H+ in the cytoplasm. Palmitoyl Coenzyme A Hydrolase, encoded by Acot4.
- 10Z,13Z,16Z-Docosatrienoyl Coenzyme A + H2O + 0.0973861 prot_A0A1Y7VMZ4 => 10Z,13Z,16Z-Docosatriynoic Acid + CoA + H+ in the cytoplasm. Palmitoyl Coenzyme A Hydrolase, encoded by Acot3.
- 10Z,13Z,16Z-Docosatrienoyl Coenzyme A + H2O + 0.145987 prot_B2RTE4 => 10Z,13Z,16Z-Docosatriynoic Acid + CoA + H+ in the cytoplasm. Palmitoyl Coenzyme A Hydrolase, encoded by Acot6.
- 10Z,13Z,16Z-Docosatrienoyl Coenzyme A + L-Carnitine + 0.540558 prot_A0A1D5RLH1 => 10Z,13Z,16Z-Docosatrienoylcarnitine + CoA in the cytoplasm. Carnitine O-Palmitoyltransferase, encoded by Cpt1c.
- 10Z,13Z,16Z-Docosatrienoylcarnitine + CoA + 0.436896 prot_A0A1D5RLH1 => 10Z,13Z,16Z-Docosatrienoyl Coenzyme A + L-Carnitine in the cytoplasm. Carnitine O-Palmitoyltransferase (reversible), encoded by Cpt1c.
- 10Z,13Z,16Z-Docosatrienoyl Coenzyme A + L-Carnitine + 0.0468729 prot_Q3UIM5 => 10Z,13Z,16Z-Docosatrienoylcarnitine + CoA in the cytoplasm. Carnitine O-Palmitoyltransferase, encoded by Cpt1b.
- 10Z,13Z,16Z-Docosatrienoylcarnitine + CoA + 0.0468729 prot_Q3UIM5 => 10Z,13Z,16Z-Docosatrienoyl Coenzyme A + L-Carnitine in the cytoplasm. Carnitine O-Palmitoyltransferase (reversible), encoded by Cpt1b.
- 10Z,13Z,16Z-Docosatrienoyl Coenzyme A + NADP+ + 0.912804 prot_standard => Trans,Cis,Cis,Cis-2,10,13,16-Docosatetraenoyl Coenzyme A + H+ + NADPH in the cytoplasm. RE3168 (reversible), no gene assigned.
- Trans,Cis,Cis,Cis-2,10,13,16-Docosatetraenoyl Coenzyme A + H2O + 0.912804 prot_standard => 3(S)-Hydroxy-10,13,16-All-Cis-Docosatrienoyl Coenzyme A in the cytoplasm. RE3167 (reversible), no gene assigned.
- 3(S)-Hydroxy-10,13,16-All-Cis-Docosatrienoyl Coenzyme A + NADP+ + 0.912804 prot_standard => 3-Oxo-Docosa-Cis,Cis,Cis-10,13,16-Trienoyl Coenzyme A + H+ + NADPH in the cytoplasm. RE3166 (reversible), no gene assigned.
- 3-Oxo-Docosa-Cis,Cis,Cis-10,13,16-Trienoyl Coenzyme A + H+ + NADPH + 0.912804 prot_standard => 3(S)-Hydroxy-10,13,16-All-Cis-Docosatrienoyl Coenzyme A + NADP+ in the cytoplasm. RE3166, no gene assigned.
- 3(S)-Hydroxy-10,13,16-All-Cis-Docosatrienoyl Coenzyme A + 0.912804 prot_standard => Trans,Cis,Cis,Cis-2,10,13,16-Docosatetraenoyl Coenzyme A + H2O in the cytoplasm. RE3167, no gene assigned.
- Trans,Cis,Cis,Cis-2,10,13,16-Docosatetraenoyl Coenzyme A + H+ + NADPH + 0.912804 prot_standard => 10Z,13Z,16Z-Docosatrienoyl Coenzyme A + NADP+ in the cytoplasm. RE3168, no gene assigned.
- L-Carnitine + Heptadecanoyl Coenzyme A + 0.0468729 prot_Q3UIM5 => CoA + Heptadecanoylcarnitine in the cytoplasm. Carnitine fatty-acyl transferase, encoded by Cpt1b.
- CoA + Heptadecanoylcarnitine + 0.0468729 prot_Q3UIM5 => L-Carnitine + Heptadecanoyl Coenzyme A in the cytoplasm. Carnitine fatty-acyl transferase (reversible), encoded by Cpt1b.
- L-Carnitine + Heptadecanoyl Coenzyme A + 0.0469575 prot_A8ASF5 => CoA + Heptadecanoylcarnitine in the cytoplasm. Carnitine fatty-acyl transferase, encoded by Cpt1a.
- CoA + Heptadecanoylcarnitine + 0.0469575 prot_A8ASF5 => L-Carnitine + Heptadecanoyl Coenzyme A in the cytoplasm. Carnitine fatty-acyl transferase (reversible), encoded by Cpt1a.
- L-Carnitine + Heptadecanoyl Coenzyme A + 0.540558 prot_A0A1D5RLH1 => CoA + Heptadecanoylcarnitine in the cytoplasm. Carnitine fatty-acyl transferase, encoded by Cpt1c.
- CoA + Heptadecanoylcarnitine + 0.598714 prot_A0A1D5RLH1 => L-Carnitine + Heptadecanoyl Coenzyme A in the cytoplasm. Carnitine fatty-acyl transferase (reversible), encoded by Cpt1c.
- L-Carnitine + (6Z,9Z)-Octadecadienoyl Coenzyme A + 0.0468729 prot_Q3UIM5 => CoA + 6Z,9Z-Octadecadienoylcarnitine in the cytoplasm. Carnitine O-palmitoyltransferase, encoded by Cpt1b.
- CoA + 6Z,9Z-Octadecadienoylcarnitine + 0.0468729 prot_Q3UIM5 => L-Carnitine + (6Z,9Z)-Octadecadienoyl Coenzyme A in the cytoplasm. Carnitine O-palmitoyltransferase (reversible), encoded by Cpt1b.
- L-Carnitine + (6Z,9Z)-Octadecadienoyl Coenzyme A + 0.540558 prot_A0A1D5RLH1 => CoA + 6Z,9Z-Octadecadienoylcarnitine in the cytoplasm. Carnitine O-palmitoyltransferase, encoded by Cpt1c.
- CoA + 6Z,9Z-Octadecadienoylcarnitine + 0.598714 prot_A0A1D5RLH1 => L-Carnitine + (6Z,9Z)-Octadecadienoyl Coenzyme A in the cytoplasm. Carnitine O-palmitoyltransferase (reversible), encoded by Cpt1c.
- L-Carnitine + (6Z,9Z)-Octadecadienoyl Coenzyme A + 0.0469575 prot_A8ASF5 => CoA + 6Z,9Z-Octadecadienoylcarnitine in the cytoplasm. Carnitine O-palmitoyltransferase, encoded by Cpt1a.
- CoA + 6Z,9Z-Octadecadienoylcarnitine + 0.0469575 prot_A8ASF5 => L-Carnitine + (6Z,9Z)-Octadecadienoyl Coenzyme A in the cytoplasm. Carnitine O-palmitoyltransferase (reversible), encoded by Cpt1a.
- L-Carnitine + Linoleic Coenzyme A + 0.0468729 prot_Q3UIM5 => CoA + Linoleyl Carnitine in the cytoplasm. Carnitine O-palmitoyltransferase, encoded by Cpt1b.
- CoA + Linoleyl Carnitine + 0.0468729 prot_Q3UIM5 => L-Carnitine + Linoleic Coenzyme A in the cytoplasm. Carnitine O-palmitoyltransferase (reversible), encoded by Cpt1b.
- L-Carnitine + Linoleic Coenzyme A + 0.540558 prot_A0A1D5RLH1 => CoA + Linoleyl Carnitine in the cytoplasm. Carnitine O-palmitoyltransferase, encoded by Cpt1c.
- CoA + Linoleyl Carnitine + 0.461537 prot_A0A1D5RLH1 => L-Carnitine + Linoleic Coenzyme A in the cytoplasm. Carnitine O-palmitoyltransferase (reversible), encoded by Cpt1c.
- L-Carnitine + Linoleic Coenzyme A + 0.0469575 prot_A8ASF5 => CoA + Linoleyl Carnitine in the cytoplasm. Carnitine O-palmitoyltransferase, encoded by Cpt1a.
- CoA + Linoleyl Carnitine + 0.0469575 prot_A8ASF5 => L-Carnitine + Linoleic Coenzyme A in the cytoplasm. Carnitine O-palmitoyltransferase (reversible), encoded by Cpt1a.
- L-Carnitine + Alpha-Linolenoyl Coenzyme A + 0.0468729 prot_Q3UIM5 => CoA + Alpha-Linolenyl Carnitine in the cytoplasm. Carnitine O-palmitoyltransferase, encoded by Cpt1b.
- CoA + Alpha-Linolenyl Carnitine + 0.0468729 prot_Q3UIM5 => L-Carnitine + Alpha-Linolenoyl Coenzyme A in the cytoplasm. Carnitine O-palmitoyltransferase (reversible), encoded by Cpt1b.
- L-Carnitine + Alpha-Linolenoyl Coenzyme A + 0.540558 prot_A0A1D5RLH1 => CoA + Alpha-Linolenyl Carnitine in the cytoplasm. Carnitine O-palmitoyltransferase, encoded by Cpt1c.
- CoA + Alpha-Linolenyl Carnitine + 0.598714 prot_A0A1D5RLH1 => L-Carnitine + Alpha-Linolenoyl Coenzyme A in the cytoplasm. Carnitine O-palmitoyltransferase (reversible), encoded by Cpt1c.
- L-Carnitine + Alpha-Linolenoyl Coenzyme A + 0.0469575 prot_A8ASF5 => CoA + Alpha-Linolenyl Carnitine in the cytoplasm. Carnitine O-palmitoyltransferase, encoded by Cpt1a.
- CoA + Alpha-Linolenyl Carnitine + 0.0469575 prot_A8ASF5 => L-Carnitine + Alpha-Linolenoyl Coenzyme A in the cytoplasm. Carnitine O-palmitoyltransferase (reversible), encoded by Cpt1a.
- L-Carnitine + Gamma-Linolenoyl Coenzyme A + 0.0468729 prot_Q3UIM5 => CoA + Gamma-Linolenoylcarnitine in the cytoplasm. Carnitine O-palmitoyltransferase, encoded by Cpt1b.
- CoA + Gamma-Linolenoylcarnitine + 0.0468729 prot_Q3UIM5 => L-Carnitine + Gamma-Linolenoyl Coenzyme A in the cytoplasm. Carnitine O-palmitoyltransferase (reversible), encoded by Cpt1b.
- L-Carnitine + Gamma-Linolenoyl Coenzyme A + 0.540558 prot_A0A1D5RLH1 => CoA + Gamma-Linolenoylcarnitine in the cytoplasm. Carnitine O-palmitoyltransferase, encoded by Cpt1c.
- CoA + Gamma-Linolenoylcarnitine + 0.598714 prot_A0A1D5RLH1 => L-Carnitine + Gamma-Linolenoyl Coenzyme A in the cytoplasm. Carnitine O-palmitoyltransferase (reversible), encoded by Cpt1c.
- L-Carnitine + Gamma-Linolenoyl Coenzyme A + 0.0469575 prot_A8ASF5 => CoA + Gamma-Linolenoylcarnitine in the cytoplasm. Carnitine O-palmitoyltransferase, encoded by Cpt1a.
- CoA + Gamma-Linolenoylcarnitine + 0.0469575 prot_A8ASF5 => L-Carnitine + Gamma-Linolenoyl Coenzyme A in the cytoplasm. Carnitine O-palmitoyltransferase (reversible), encoded by Cpt1a.
- L-Carnitine + 11-Octadecenoyl Coenzyme A + 0.0469575 prot_A8ASF5 => CoA + 11-Octadecenoyl Carnitine in the cytoplasm. Transport of 11-Octadecenoyl Carnitine into the Mitochondrial Matrix, encoded by Cpt1a.
- CoA + 11-Octadecenoyl Carnitine + 0.0469575 prot_A8ASF5 => L-Carnitine + 11-Octadecenoyl Coenzyme A in the cytoplasm. Transport of 11-Octadecenoyl Carnitine into the Mitochondrial Matrix (reversible), encoded by Cpt1a.
- L-Carnitine + 11-Octadecenoyl Coenzyme A + 0.0468729 prot_Q3UIM5 => CoA + 11-Octadecenoyl Carnitine in the cytoplasm. Transport of 11-Octadecenoyl Carnitine into the Mitochondrial Matrix, encoded by Cpt1b.
- CoA + 11-Octadecenoyl Carnitine + 0.0468729 prot_Q3UIM5 => L-Carnitine + 11-Octadecenoyl Coenzyme A in the cytoplasm. Transport of 11-Octadecenoyl Carnitine into the Mitochondrial Matrix (reversible), encoded by Cpt1b.
- L-Carnitine + 11-Octadecenoyl Coenzyme A + 0.540558 prot_A0A1D5RLH1 => CoA + 11-Octadecenoyl Carnitine in the cytoplasm. Transport of 11-Octadecenoyl Carnitine into the Mitochondrial Matrix, encoded by Cpt1c.
- CoA + 11-Octadecenoyl Carnitine + 0.598714 prot_A0A1D5RLH1 => L-Carnitine + 11-Octadecenoyl Coenzyme A in the cytoplasm. Transport of 11-Octadecenoyl Carnitine into the Mitochondrial Matrix (reversible), encoded by Cpt1c.
- L-Carnitine + Octadecenoyl Coenzyme A + 0.0469575 prot_A8ASF5 => CoA + Octadecenoyl Carnitine (Hypothetical, Position Of Double Bond Unknown) in the cytoplasm. Transport of Octadecenoyl Coenzyme A into Mitochondrial Matrix, encoded by Cpt1a.
- Octadecenoyl Carnitine (Hypothetical, Position Of Double Bond Unknown) [cytoplasm] + 0.986865 prot_Q7TPW6 [cytoplasm] => Octadecenoyl Carnitine (Hypothetical, Position Of Double Bond Unknown) [mitochondrion]. Transport of Octadecenoyl Coenzyme A into Mitochondrial Matrix, encoded by Slc25a20.
- Octadecenoyl Carnitine (Hypothetical, Position Of Double Bond Unknown) [mitochondrion] + 0.986865 prot_Q7TPW6 [cytoplasm] => Octadecenoyl Carnitine (Hypothetical, Position Of Double Bond Unknown) [cytoplasm]. Transport of Octadecenoyl Coenzyme A into Mitochondrial Matrix (reversible), encoded by Slc25a20.
- CoA + Octadecenoyl Carnitine (Hypothetical, Position Of Double Bond Unknown) + 0.0469575 prot_A8ASF5 => L-Carnitine + Octadecenoyl Coenzyme A in the cytoplasm. Transport of Octadecenoyl Coenzyme A into Mitochondrial Matrix (reversible), encoded by Cpt1a.
- L-Carnitine + Octadecenoyl Coenzyme A + 0.0468729 prot_Q3UIM5 => CoA + Octadecenoyl Carnitine (Hypothetical, Position Of Double Bond Unknown) in the cytoplasm. Transport of Octadecenoyl Coenzyme A into Mitochondrial Matrix, encoded by Cpt1b.
- CoA + Octadecenoyl Carnitine (Hypothetical, Position Of Double Bond Unknown) + 0.0468729 prot_Q3UIM5 => L-Carnitine + Octadecenoyl Coenzyme A in the cytoplasm. Transport of Octadecenoyl Coenzyme A into Mitochondrial Matrix (reversible), encoded by Cpt1b.
- L-Carnitine + Octadecenoyl Coenzyme A + 0.540558 prot_A0A1D5RLH1 => CoA + Octadecenoyl Carnitine (Hypothetical, Position Of Double Bond Unknown) in the cytoplasm. Transport of Octadecenoyl Coenzyme A into Mitochondrial Matrix, encoded by Cpt1c.
- CoA + Octadecenoyl Carnitine (Hypothetical, Position Of Double Bond Unknown) + 0.598714 prot_A0A1D5RLH1 => L-Carnitine + Octadecenoyl Coenzyme A in the cytoplasm. Transport of Octadecenoyl Coenzyme A into Mitochondrial Matrix (reversible), encoded by Cpt1c.
- L-Carnitine + 0.0468729 prot_Q3UIM5 + Pentadecanoyl Coenzyme A => CoA + Pentadecanoylcarnitine in the cytoplasm. Carnitine fatty-acyl transferase, encoded by Cpt1b.
- CoA + 0.0468729 prot_Q3UIM5 + Pentadecanoylcarnitine => L-Carnitine + Pentadecanoyl Coenzyme A in the cytoplasm. Carnitine fatty-acyl transferase (reversible), encoded by Cpt1b.
- L-Carnitine + 0.0469575 prot_A8ASF5 + Pentadecanoyl Coenzyme A => CoA + Pentadecanoylcarnitine in the cytoplasm. Carnitine fatty-acyl transferase, encoded by Cpt1a.
- CoA + 0.0469575 prot_A8ASF5 + Pentadecanoylcarnitine => L-Carnitine + Pentadecanoyl Coenzyme A in the cytoplasm. Carnitine fatty-acyl transferase (reversible), encoded by Cpt1a.
- L-Carnitine + 0.540558 prot_A0A1D5RLH1 + Pentadecanoyl Coenzyme A => CoA + Pentadecanoylcarnitine in the cytoplasm. Carnitine fatty-acyl transferase, encoded by Cpt1c.
- CoA + 0.598714 prot_A0A1D5RLH1 + Pentadecanoylcarnitine => L-Carnitine + Pentadecanoyl Coenzyme A in the cytoplasm. Carnitine fatty-acyl transferase (reversible), encoded by Cpt1c.
- R Total 3 Coenzyme A + L-Carnitine + 0.0468729 prot_Q3UIM5 => R Total 3 Carnitine + CoA in the cytoplasm. Carnitine fatty-acyl transferase, encoded by Cpt1b.
- R Total 3 Carnitine + CoA + 0.0468729 prot_Q3UIM5 => R Total 3 Coenzyme A + L-Carnitine in the cytoplasm. Carnitine fatty-acyl transferase (reversible), encoded by Cpt1b.
- R Total 3 Coenzyme A + L-Carnitine + 0.0469575 prot_A8ASF5 => R Total 3 Carnitine + CoA in the cytoplasm. Carnitine fatty-acyl transferase, encoded by Cpt1a.
- R Total 3 Carnitine + CoA + 0.0469575 prot_A8ASF5 => R Total 3 Coenzyme A + L-Carnitine in the cytoplasm. Carnitine fatty-acyl transferase (reversible), encoded by Cpt1a.
- R Total 3 Coenzyme A + L-Carnitine + 0.540558 prot_A0A1D5RLH1 => R Total 3 Carnitine + CoA in the cytoplasm. Carnitine fatty-acyl transferase, encoded by Cpt1c.
- R Total 3 Carnitine + CoA + 0.598714 prot_A0A1D5RLH1 => R Total 3 Coenzyme A + L-Carnitine in the cytoplasm. Carnitine fatty-acyl transferase (reversible), encoded by Cpt1c.
- L-Carnitine + 0.0468729 prot_Q3UIM5 + Stearidonoyl Coenzyme A => CoA + 6Z,9Z,12Z,15Z-Octadecatetraenoylcarnitine in the cytoplasm. Carnitine O-palmitoyltransferase, encoded by Cpt1b.
- CoA + 0.0468729 prot_Q3UIM5 + 6Z,9Z,12Z,15Z-Octadecatetraenoylcarnitine => L-Carnitine + Stearidonoyl Coenzyme A in the cytoplasm. Carnitine O-palmitoyltransferase (reversible), encoded by Cpt1b.
- L-Carnitine + 0.457863 prot_A0A1D5RLH1 + Stearidonoyl Coenzyme A => CoA + 6Z,9Z,12Z,15Z-Octadecatetraenoylcarnitine in the cytoplasm. Carnitine O-palmitoyltransferase, encoded by Cpt1c.
- CoA + 0.598714 prot_A0A1D5RLH1 + 6Z,9Z,12Z,15Z-Octadecatetraenoylcarnitine => L-Carnitine + Stearidonoyl Coenzyme A in the cytoplasm. Carnitine O-palmitoyltransferase (reversible), encoded by Cpt1c.
- L-Carnitine + 0.0469575 prot_A8ASF5 + Stearidonoyl Coenzyme A => CoA + 6Z,9Z,12Z,15Z-Octadecatetraenoylcarnitine in the cytoplasm. Carnitine O-palmitoyltransferase, encoded by Cpt1a.
- CoA + 0.0469575 prot_A8ASF5 + 6Z,9Z,12Z,15Z-Octadecatetraenoylcarnitine => L-Carnitine + Stearidonoyl Coenzyme A in the cytoplasm. Carnitine O-palmitoyltransferase (reversible), encoded by Cpt1a.
- L-Carnitine + 0.0468729 prot_Q3UIM5 + (9Z,12Z,15Z,18Z,21Z)-Tetracosapentaenoyl Coenzyme A => CoA + 9Z,12Z,15Z,18Z,21Z-Tetracosapentaenoylcarnitine in the cytoplasm. Carnitine O-palmitoyltransferase, encoded by Cpt1b.
- CoA + 0.0468729 prot_Q3UIM5 + 9Z,12Z,15Z,18Z,21Z-Tetracosapentaenoylcarnitine => L-Carnitine + (9Z,12Z,15Z,18Z,21Z)-Tetracosapentaenoyl Coenzyme A in the cytoplasm. Carnitine O-palmitoyltransferase (reversible), encoded by Cpt1b.
- L-Carnitine + 0.540558 prot_A0A1D5RLH1 + (9Z,12Z,15Z,18Z,21Z)-Tetracosapentaenoyl Coenzyme A => CoA + 9Z,12Z,15Z,18Z,21Z-Tetracosapentaenoylcarnitine in the cytoplasm. Carnitine O-palmitoyltransferase, encoded by Cpt1c.
- CoA + 0.598714 prot_A0A1D5RLH1 + 9Z,12Z,15Z,18Z,21Z-Tetracosapentaenoylcarnitine => L-Carnitine + (9Z,12Z,15Z,18Z,21Z)-Tetracosapentaenoyl Coenzyme A in the cytoplasm. Carnitine O-palmitoyltransferase (reversible), encoded by Cpt1c.
- L-Carnitine + 0.0469575 prot_A8ASF5 + (9Z,12Z,15Z,18Z,21Z)-Tetracosapentaenoyl Coenzyme A => CoA + 9Z,12Z,15Z,18Z,21Z-Tetracosapentaenoylcarnitine in the cytoplasm. Carnitine O-palmitoyltransferase, encoded by Cpt1a.
- CoA + 0.0469575 prot_A8ASF5 + 9Z,12Z,15Z,18Z,21Z-Tetracosapentaenoylcarnitine => L-Carnitine + (9Z,12Z,15Z,18Z,21Z)-Tetracosapentaenoyl Coenzyme A in the cytoplasm. Carnitine O-palmitoyltransferase (reversible), encoded by Cpt1a.
- L-Carnitine + 0.0468729 prot_Q3UIM5 + Tetracosa-6,9,12,15,18-All-Cis-Pentaenoyl Coenzyme A => CoA + 6Z,9Z,12Z,15Z,18Z-Tetracosapentaenoylcarnitine in the cytoplasm. Carnitine O-palmitoyltransferase, encoded by Cpt1b.
- CoA + 0.0468729 prot_Q3UIM5 + 6Z,9Z,12Z,15Z,18Z-Tetracosapentaenoylcarnitine => L-Carnitine + Tetracosa-6,9,12,15,18-All-Cis-Pentaenoyl Coenzyme A in the cytoplasm. Carnitine O-palmitoyltransferase (reversible), encoded by Cpt1b.
- L-Carnitine + 0.540558 prot_A0A1D5RLH1 + Tetracosa-6,9,12,15,18-All-Cis-Pentaenoyl Coenzyme A => CoA + 6Z,9Z,12Z,15Z,18Z-Tetracosapentaenoylcarnitine in the cytoplasm. Carnitine O-palmitoyltransferase, encoded by Cpt1c.
- CoA + 0.598714 prot_A0A1D5RLH1 + 6Z,9Z,12Z,15Z,18Z-Tetracosapentaenoylcarnitine => L-Carnitine + Tetracosa-6,9,12,15,18-All-Cis-Pentaenoyl Coenzyme A in the cytoplasm. Carnitine O-palmitoyltransferase (reversible), encoded by Cpt1c.
- L-Carnitine + 0.0469575 prot_A8ASF5 + Tetracosa-6,9,12,15,18-All-Cis-Pentaenoyl Coenzyme A => CoA + 6Z,9Z,12Z,15Z,18Z-Tetracosapentaenoylcarnitine in the cytoplasm. Carnitine O-palmitoyltransferase, encoded by Cpt1a.
- CoA + 0.0469575 prot_A8ASF5 + 6Z,9Z,12Z,15Z,18Z-Tetracosapentaenoylcarnitine => L-Carnitine + Tetracosa-6,9,12,15,18-All-Cis-Pentaenoyl Coenzyme A in the cytoplasm. Carnitine O-palmitoyltransferase (reversible), encoded by Cpt1a.
- L-Carnitine + 0.0468729 prot_Q3UIM5 + (9Z,12Z,15Z,18Z)-Tetracosatetraenoyl Coenzyme A => CoA + 9Z,12Z,15Z,18Z-Tetracosatetraenoylcarnitine in the cytoplasm. Carnitine O-palmitoyltransferase, encoded by Cpt1b.
- CoA + 0.0468729 prot_Q3UIM5 + 9Z,12Z,15Z,18Z-Tetracosatetraenoylcarnitine => L-Carnitine + (9Z,12Z,15Z,18Z)-Tetracosatetraenoyl Coenzyme A in the cytoplasm. Carnitine O-palmitoyltransferase (reversible), encoded by Cpt1b.
- L-Carnitine + 0.540558 prot_A0A1D5RLH1 + (9Z,12Z,15Z,18Z)-Tetracosatetraenoyl Coenzyme A => CoA + 9Z,12Z,15Z,18Z-Tetracosatetraenoylcarnitine in the cytoplasm. Carnitine O-palmitoyltransferase, encoded by Cpt1c.
- CoA + 0.598714 prot_A0A1D5RLH1 + 9Z,12Z,15Z,18Z-Tetracosatetraenoylcarnitine => L-Carnitine + (9Z,12Z,15Z,18Z)-Tetracosatetraenoyl Coenzyme A in the cytoplasm. Carnitine O-palmitoyltransferase (reversible), encoded by Cpt1c.
- L-Carnitine + 0.0469575 prot_A8ASF5 + (9Z,12Z,15Z,18Z)-Tetracosatetraenoyl Coenzyme A => CoA + 9Z,12Z,15Z,18Z-Tetracosatetraenoylcarnitine in the cytoplasm. Carnitine O-palmitoyltransferase, encoded by Cpt1a.
- CoA + 0.0469575 prot_A8ASF5 + 9Z,12Z,15Z,18Z-Tetracosatetraenoylcarnitine => L-Carnitine + (9Z,12Z,15Z,18Z)-Tetracosatetraenoyl Coenzyme A in the cytoplasm. Carnitine O-palmitoyltransferase (reversible), encoded by Cpt1a.
- L-Carnitine + 0.0468729 prot_Q3UIM5 + Eicosa-5,8,11,14,17-All-Cis-Pentaenoyl Coenzyme A => CoA + 5Z,8Z,11Z,14Z,17Z-Eicosapentaenoylcarnitine in the cytoplasm. Carnitine O-palmitoyltransferase, encoded by Cpt1b.
- CoA + 0.0468729 prot_Q3UIM5 + 5Z,8Z,11Z,14Z,17Z-Eicosapentaenoylcarnitine => L-Carnitine + Eicosa-5,8,11,14,17-All-Cis-Pentaenoyl Coenzyme A in the cytoplasm. Carnitine O-palmitoyltransferase (reversible), encoded by Cpt1b.
- L-Carnitine + 0.540558 prot_A0A1D5RLH1 + Eicosa-5,8,11,14,17-All-Cis-Pentaenoyl Coenzyme A => CoA + 5Z,8Z,11Z,14Z,17Z-Eicosapentaenoylcarnitine in the cytoplasm. Carnitine O-palmitoyltransferase, encoded by Cpt1c.
- CoA + 0.598714 prot_A0A1D5RLH1 + 5Z,8Z,11Z,14Z,17Z-Eicosapentaenoylcarnitine => L-Carnitine + Eicosa-5,8,11,14,17-All-Cis-Pentaenoyl Coenzyme A in the cytoplasm. Carnitine O-palmitoyltransferase (reversible), encoded by Cpt1c.
- L-Carnitine + 0.0469575 prot_A8ASF5 + Eicosa-5,8,11,14,17-All-Cis-Pentaenoyl Coenzyme A => CoA + 5Z,8Z,11Z,14Z,17Z-Eicosapentaenoylcarnitine in the cytoplasm. Carnitine O-palmitoyltransferase, encoded by Cpt1a.
- CoA + 0.0469575 prot_A8ASF5 + 5Z,8Z,11Z,14Z,17Z-Eicosapentaenoylcarnitine => L-Carnitine + Eicosa-5,8,11,14,17-All-Cis-Pentaenoyl Coenzyme A in the cytoplasm. Carnitine O-palmitoyltransferase (reversible), encoded by Cpt1a.
- L-Carnitine + 0.0469575 prot_A8ASF5 + Myristoyl Coenzyme A => CoA + Tetradecenoylcarnitine(5) in the cytoplasm. Carnitine O-palmitoyltransferase, encoded by Cpt1a.
- Tetradecenoylcarnitine(5) [cytoplasm] => Tetradecenoylcarnitine(5) [extracellular]. Transport of myristoyl carnitine into extra cellular space, no gene assigned.
- CoA + 0.0469575 prot_A8ASF5 + Tetradecenoylcarnitine(5) => L-Carnitine + Myristoyl Coenzyme A in the cytoplasm. Carnitine O-palmitoyltransferase (reversible), encoded by Cpt1a.
- L-Carnitine + 0.0468729 prot_Q3UIM5 + Myristoyl Coenzyme A => CoA + Tetradecenoylcarnitine(5) in the cytoplasm. Carnitine O-palmitoyltransferase, encoded by Cpt1b.
- CoA + 0.0468729 prot_Q3UIM5 + Tetradecenoylcarnitine(5) => L-Carnitine + Myristoyl Coenzyme A in the cytoplasm. Carnitine O-palmitoyltransferase (reversible), encoded by Cpt1b.
- L-Carnitine + 0.540558 prot_A0A1D5RLH1 + Myristoyl Coenzyme A => CoA + Tetradecenoylcarnitine(5) in the cytoplasm. Carnitine O-palmitoyltransferase, encoded by Cpt1c.
- CoA + 0.598714 prot_A0A1D5RLH1 + Tetradecenoylcarnitine(5) => L-Carnitine + Myristoyl Coenzyme A in the cytoplasm. Carnitine O-palmitoyltransferase (reversible), encoded by Cpt1c.
- L-Carnitine + 0.0469575 prot_A8ASF5 + 11Z-Octadecenoyl Coenzyme A => CoA + Octadecenoylcarnitine(7) in the cytoplasm. Carnitine O-palmitoyltransferase, encoded by Cpt1a.
- CoA + 0.0469575 prot_A8ASF5 + Octadecenoylcarnitine(7) => L-Carnitine + 11Z-Octadecenoyl Coenzyme A in the cytoplasm. Carnitine O-palmitoyltransferase (reversible), encoded by Cpt1a.
- L-Carnitine + 0.540558 prot_A0A1D5RLH1 + 11Z-Octadecenoyl Coenzyme A => CoA + Octadecenoylcarnitine(7) in the cytoplasm. Carnitine O-palmitoyltransferase, encoded by Cpt1c.
- CoA + 0.598714 prot_A0A1D5RLH1 + Octadecenoylcarnitine(7) => L-Carnitine + 11Z-Octadecenoyl Coenzyme A in the cytoplasm. Carnitine O-palmitoyltransferase (reversible), encoded by Cpt1c.
- L-Carnitine + 0.0468729 prot_Q3UIM5 + 11Z-Octadecenoyl Coenzyme A => CoA + Octadecenoylcarnitine(7) in the cytoplasm. Carnitine O-palmitoyltransferase, encoded by Cpt1b.
- CoA + 0.0468729 prot_Q3UIM5 + Octadecenoylcarnitine(7) => L-Carnitine + 11Z-Octadecenoyl Coenzyme A in the cytoplasm. Carnitine O-palmitoyltransferase (reversible), encoded by Cpt1b.
- L-Carnitine + H+ + Malonyl Coenzyme A + 0.0132414 prot_A2A8E7 + 0.0469575 prot_A8ASF5 => Malonyl-Carnitin + CoA in the cytoplasm. Palmitoyl Coenzyme A:L-Carnitine O-Palmitoyltransferase, encoded by Cpt1a and Cpt2.
- Malonyl-Carnitin + CoA + 0.0132414 prot_A2A8E7 + 0.0469575 prot_A8ASF5 => L-Carnitine + H+ + Malonyl Coenzyme A in the cytoplasm. Palmitoyl Coenzyme A:L-Carnitine O-Palmitoyltransferase (reversible), encoded by Cpt1a and Cpt2.
- L-Carnitine [cytoplasm] + Propanoyl Coenzyme A [mitochondrion] => L-Carnitine [mitochondrion] + Propanoyl Coenzyme A [cytoplasm]. Active transport (reversible), no gene assigned.
- L-Carnitine [mitochondrion] + Heptadecanoyl Coenzyme A [mitochondrion] + 0.0132414 prot_A2A8E7 [cytoplasm] => CoA [mitochondrion] + Heptadecanoylcarnitine [mitochondrion]. Heptadecanoate transport into the mitochondria (reversible), encoded by Cpt2.
- CoA [mitochondrion] + Heptadecanoylcarnitine [mitochondrion] + 0.0132414 prot_A2A8E7 [cytoplasm] => L-Carnitine [mitochondrion] + Heptadecanoyl Coenzyme A [mitochondrion]. Heptadecanoate transport into the mitochondria, encoded by Cpt2.
- L-Carnitine [mitochondrion] + (6Z,9Z)-Octadecadienoyl Coenzyme A [mitochondrion] + 0.0132414 prot_A2A8E7 [cytoplasm] => CoA [mitochondrion] + 6Z,9Z-Octadecadienoylcarnitine [mitochondrion]. Carnitine transferase (reversible), encoded by Cpt2.
- CoA [mitochondrion] + 6Z,9Z-Octadecadienoylcarnitine [mitochondrion] + 0.0132414 prot_A2A8E7 [cytoplasm] => L-Carnitine [mitochondrion] + (6Z,9Z)-Octadecadienoyl Coenzyme A [mitochondrion]. Carnitine transferase, encoded by Cpt2.
- L-Carnitine [mitochondrion] + Linoleic Coenzyme A [mitochondrion] + 0.0132414 prot_A2A8E7 [cytoplasm] => CoA [mitochondrion] + Linoleyl Carnitine [mitochondrion]. Carnitine transferase (reversible), encoded by Cpt2.
- CoA [mitochondrion] + Linoleyl Carnitine [mitochondrion] + 0.0132414 prot_A2A8E7 [cytoplasm] => L-Carnitine [mitochondrion] + Linoleic Coenzyme A [mitochondrion]. Carnitine transferase, encoded by Cpt2.
- L-Carnitine [mitochondrion] + Alpha-Linolenoyl Coenzyme A [mitochondrion] + 0.0132414 prot_A2A8E7 [cytoplasm] => CoA [mitochondrion] + Alpha-Linolenyl Carnitine [mitochondrion]. Carnitine transferase (reversible), encoded by Cpt2.
- CoA [mitochondrion] + Alpha-Linolenyl Carnitine [mitochondrion] + 0.0132414 prot_A2A8E7 [cytoplasm] => L-Carnitine [mitochondrion] + Alpha-Linolenoyl Coenzyme A [mitochondrion]. Carnitine transferase, encoded by Cpt2.
- L-Carnitine [mitochondrion] + Gamma-Linolenoyl Coenzyme A [mitochondrion] + 0.0132414 prot_A2A8E7 [cytoplasm] => CoA [mitochondrion] + Gamma-Linolenoylcarnitine [mitochondrion]. Carnitine transferase (reversible), encoded by Cpt2.
- CoA [mitochondrion] + Gamma-Linolenoylcarnitine [mitochondrion] + 0.0132414 prot_A2A8E7 [cytoplasm] => L-Carnitine [mitochondrion] + Gamma-Linolenoyl Coenzyme A [mitochondrion]. Carnitine transferase, encoded by Cpt2.
- L-Carnitine [mitochondrion] + 11-Octadecenoyl Coenzyme A [mitochondrion] + 0.0132414 prot_A2A8E7 [cytoplasm] => CoA [mitochondrion] + 11-Octadecenoyl Carnitine [mitochondrion]. Transport of 11-Octadecenoyl Carnitine into the Mitochondrial Matrix (reversible), encoded by Cpt2.
- 11-Octadecenoyl Carnitine [mitochondrion] + 0.986865 prot_Q7TPW6 [cytoplasm] => 11-Octadecenoyl Carnitine [cytoplasm]. Transport of 11-octadecenoyl carnitine into the mitochondrial matrix (reversible), encoded by Slc25a20.
- 11-Octadecenoyl Carnitine [cytoplasm] + 0.986865 prot_Q7TPW6 [cytoplasm] => 11-Octadecenoyl Carnitine [mitochondrion]. Transport of 11-octadecenoyl carnitine into the mitochondrial matrix, encoded by Slc25a20.
- CoA [mitochondrion] + 11-Octadecenoyl Carnitine [mitochondrion] + 0.0132414 prot_A2A8E7 [cytoplasm] => L-Carnitine [mitochondrion] + 11-Octadecenoyl Coenzyme A [mitochondrion]. Transport of 11-Octadecenoyl Carnitine into the Mitochondrial Matrix, encoded by Cpt2.
- L-Carnitine [mitochondrion] + Octadecenoyl Coenzyme A [mitochondrion] + 0.0132414 prot_A2A8E7 [cytoplasm] => CoA [mitochondrion] + Octadecenoyl Carnitine (Hypothetical, Position Of Double Bond Unknown) [mitochondrion]. Transport of Octadecenoyl Coenzyme A into Mitochondrial Matrix (reversible), encoded by Cpt2.
- CoA [mitochondrion] + Octadecenoyl Carnitine (Hypothetical, Position Of Double Bond Unknown) [mitochondrion] + 0.0132414 prot_A2A8E7 [cytoplasm] => L-Carnitine [mitochondrion] + Octadecenoyl Coenzyme A [mitochondrion]. Transport of Octadecenoyl Coenzyme A into Mitochondrial Matrix, encoded by Cpt2.
- L-Carnitine [mitochondrion] + 0.0132414 prot_A2A8E7 [cytoplasm] + Pentadecanoyl Coenzyme A [mitochondrion] => CoA [mitochondrion] + Pentadecanoylcarnitine [mitochondrion]. Pentadecanoate transport into the mitochondria (reversible), encoded by Cpt2.
- CoA [mitochondrion] + 0.0132414 prot_A2A8E7 [cytoplasm] + Pentadecanoylcarnitine [mitochondrion] => L-Carnitine [mitochondrion] + Pentadecanoyl Coenzyme A [mitochondrion]. Pentadecanoate transport into the mitochondria, encoded by Cpt2.
- R Total 3 Coenzyme A [mitochondrion] + L-Carnitine [mitochondrion] + 0.0132414 prot_A2A8E7 [cytoplasm] => R Total 3 Carnitine [mitochondrion] + CoA [mitochondrion]. R group transport into the mitochondria (reversible), encoded by Cpt2.
- R Total 3 Carnitine [mitochondrion] + CoA [mitochondrion] + 0.0132414 prot_A2A8E7 [cytoplasm] => R Total 3 Coenzyme A [mitochondrion] + L-Carnitine [mitochondrion]. R group transport into the mitochondria, encoded by Cpt2.
- L-Carnitine [mitochondrion] + 0.0132414 prot_A2A8E7 [cytoplasm] + Stearidonoyl Coenzyme A [mitochondrion] => CoA [mitochondrion] + 6Z,9Z,12Z,15Z-Octadecatetraenoylcarnitine [mitochondrion]. Carnitine transferase (reversible), encoded by Cpt2.
- CoA [mitochondrion] + 0.0132414 prot_A2A8E7 [cytoplasm] + 6Z,9Z,12Z,15Z-Octadecatetraenoylcarnitine [mitochondrion] => L-Carnitine [mitochondrion] + Stearidonoyl Coenzyme A [mitochondrion]. Carnitine transferase, encoded by Cpt2.
- L-Carnitine [mitochondrion] + 0.0132414 prot_A2A8E7 [cytoplasm] + (9Z,12Z,15Z,18Z,21Z)-Tetracosapentaenoyl Coenzyme A [mitochondrion] => CoA [mitochondrion] + 9Z,12Z,15Z,18Z,21Z-Tetracosapentaenoylcarnitine [mitochondrion]. Carnitine transferase (reversible), encoded by Cpt2.
- CoA [mitochondrion] + 0.0132414 prot_A2A8E7 [cytoplasm] + 9Z,12Z,15Z,18Z,21Z-Tetracosapentaenoylcarnitine [mitochondrion] => L-Carnitine [mitochondrion] + (9Z,12Z,15Z,18Z,21Z)-Tetracosapentaenoyl Coenzyme A [mitochondrion]. Carnitine transferase, encoded by Cpt2.
- L-Carnitine [mitochondrion] + 0.0132414 prot_A2A8E7 [cytoplasm] + Tetracosa-6,9,12,15,18-All-Cis-Pentaenoyl Coenzyme A [mitochondrion] => CoA [mitochondrion] + 6Z,9Z,12Z,15Z,18Z-Tetracosapentaenoylcarnitine [mitochondrion]. Carnitine transferase (reversible), encoded by Cpt2.
- CoA [mitochondrion] + 0.0132414 prot_A2A8E7 [cytoplasm] + 6Z,9Z,12Z,15Z,18Z-Tetracosapentaenoylcarnitine [mitochondrion] => L-Carnitine [mitochondrion] + Tetracosa-6,9,12,15,18-All-Cis-Pentaenoyl Coenzyme A [mitochondrion]. Carnitine transferase, encoded by Cpt2.
- L-Carnitine [mitochondrion] + 0.0132414 prot_A2A8E7 [cytoplasm] + (9Z,12Z,15Z,18Z)-Tetracosatetraenoyl Coenzyme A [mitochondrion] => CoA [mitochondrion] + 9Z,12Z,15Z,18Z-Tetracosatetraenoylcarnitine [mitochondrion]. Carnitine transferase (reversible), encoded by Cpt2.
- CoA [mitochondrion] + 0.0132414 prot_A2A8E7 [cytoplasm] + 9Z,12Z,15Z,18Z-Tetracosatetraenoylcarnitine [mitochondrion] => L-Carnitine [mitochondrion] + (9Z,12Z,15Z,18Z)-Tetracosatetraenoyl Coenzyme A [mitochondrion]. Carnitine transferase, encoded by Cpt2.
- L-Carnitine [mitochondrion] + 0.0132414 prot_A2A8E7 [cytoplasm] + Eicosa-5,8,11,14,17-All-Cis-Pentaenoyl Coenzyme A [mitochondrion] => CoA [mitochondrion] + 5Z,8Z,11Z,14Z,17Z-Eicosapentaenoylcarnitine [mitochondrion]. Carnitine transferase (reversible), encoded by Cpt2.
- CoA [mitochondrion] + 0.0132414 prot_A2A8E7 [cytoplasm] + 5Z,8Z,11Z,14Z,17Z-Eicosapentaenoylcarnitine [mitochondrion] => L-Carnitine [mitochondrion] + Eicosa-5,8,11,14,17-All-Cis-Pentaenoyl Coenzyme A [mitochondrion]. Carnitine transferase, encoded by Cpt2.
- L-Carnitine [mitochondrion] + 0.0132414 prot_A2A8E7 [cytoplasm] + Myristoyl Coenzyme A [mitochondrion] => CoA [mitochondrion] + Tetradecenoylcarnitine(5) [mitochondrion]. Carnitine transferase (reversible), encoded by Cpt2.
- CoA [mitochondrion] + 0.0132414 prot_A2A8E7 [cytoplasm] + Tetradecenoylcarnitine(5) [mitochondrion] => L-Carnitine [mitochondrion] + Myristoyl Coenzyme A [mitochondrion]. Carnitine transferase, encoded by Cpt2.
- L-Carnitine [mitochondrion] + H+ [mitochondrion] + Malonyl Coenzyme A [mitochondrion] + 0.0132414 prot_A2A8E7 [cytoplasm] + 0.0469575 prot_A8ASF5 [cytoplasm] => Malonyl-Carnitin [mitochondrion] + CoA [mitochondrion]. Palmitoyl Coenzyme A:L-Carnitine O-Palmitoyltransferase, encoded by Cpt1a and Cpt2.
- Malonyl-Carnitin [mitochondrion] + CoA [mitochondrion] + 0.0132414 prot_A2A8E7 [cytoplasm] + 0.0469575 prot_A8ASF5 [cytoplasm] => L-Carnitine [mitochondrion] + H+ [mitochondrion] + Malonyl Coenzyme A [mitochondrion]. Palmitoyl Coenzyme A:L-Carnitine O-Palmitoyltransferase (reversible), encoded by Cpt1a and Cpt2.
- L-Carnitine [mitochondrion] + Octanoyl Coenzyme A (N-C8:0 Coenzyme A) [mitochondrion] + 9.24763 prot_Q9QZZ3 [cytoplasm] => Octanoyl Carnitine [mitochondrion] + CoA [mitochondrion]. Octanoyl-CoA:L-carnitine O-octanoyltransferase EC:2.3.1.137 (reversible), encoded by Crot.
- Octanoyl Carnitine [mitochondrion] + CoA [mitochondrion] + 13.859 prot_Q9QZZ3 [cytoplasm] => L-Carnitine [mitochondrion] + Octanoyl Coenzyme A (N-C8:0 Coenzyme A) [mitochondrion]. Octanoyl-CoA:L-carnitine O-octanoyltransferase EC:2.3.1.137, encoded by Crot.
- L-Carnitine [mitochondrion] + Propanoyl Coenzyme A [cytoplasm] => L-Carnitine [cytoplasm] + Propanoyl Coenzyme A [mitochondrion]. Active transport, no gene assigned.
- NADP+ [mitochondrion] + Octanoyl Coenzyme A (N-C8:0 Coenzyme A) [mitochondrion] + 0.77893 prot_A2A845 [cytoplasm] => (2E)-Octenoyl Coenzyme A [mitochondrion] + H+ [mitochondrion] + NADPH [mitochondrion]. Trans-Oct-2-Enoyl Coenzyme A Reductase, encoded by Mecr.
- Octanoyl Coenzyme A (N-C8:0 Coenzyme A) [mitochondrion] + 0.285268 prot_A0A0J9YVH1 [cytoplasm] + Ubiquinone-10 [mitochondrion] => (2E)-Octenoyl Coenzyme A [mitochondrion] + Ubiquinol-10 [mitochondrion]. Acyl-CoA Oxidase, encoded by Acox3.
- Octanoyl Coenzyme A (N-C8:0 Coenzyme A) [mitochondrion] + 5.60607 prot_A2A848 [cytoplasm] + Ubiquinone-10 [mitochondrion] => (2E)-Octenoyl Coenzyme A [mitochondrion] + Ubiquinol-10 [mitochondrion]. Acyl-CoA Oxidase, encoded by Acox1.
- CoA [mitochondrion] + FAD [mitochondrion] + H2O [mitochondrion] + NAD+ [mitochondrion] + 0.000219595 prot_A0A0G2JER1 [cytoplasm] + 0.00336015 prot_B1AR28 [cytoplasm] + 0.00405221 prot_Q8BMS1 [cytoplasm] + Myristoyl Coenzyme A [mitochondrion] => Acetyl Coenzyme A [mitochondrion] + Lauroyl Coenzyme A [mitochondrion] + FADH2 [mitochondrion] + H+ [mitochondrion] + NADH [mitochondrion]. Beta oxidation of long chain fatty acid, encoded by Acadvl and Hadha and Hadhb.
- 6 CoA [mitochondrion] + 6 FAD [mitochondrion] + 6 H2O [mitochondrion] + 6 NAD+ [mitochondrion] + 516.832 prot_Q07417 [cytoplasm] + Myristoyl Coenzyme A [mitochondrion] => 7 Acetyl Coenzyme A [mitochondrion] + 6 FADH2 [mitochondrion] + 6 H+ [mitochondrion] + 6 NADH [mitochondrion]. Beta oxidation of long chain fatty acid, encoded by Acads.
- 6 CoA [mitochondrion] + 6 FAD [mitochondrion] + 6 H2O [mitochondrion] + 6 NAD+ [mitochondrion] + 47.3706 prot_Q8BJT5 [cytoplasm] + Myristoyl Coenzyme A [mitochondrion] => 7 Acetyl Coenzyme A [mitochondrion] + 6 FADH2 [mitochondrion] + 6 H+ [mitochondrion] + 6 NADH [mitochondrion]. Beta oxidation of long chain fatty acid, encoded by Acadm.
- FAD [mitochondrion] + H2O [mitochondrion] + 0.00336015 prot_B1AR28 [cytoplasm] + 0.00405221 prot_Q8BMS1 [cytoplasm] + Myristoyl Coenzyme A [mitochondrion] => (S)-3-Hydroxytetradecanoyl Coenzyme A [mitochondrion] + FADH2 [mitochondrion]. Fatty Acid Beta Oxidation (C14->C14Oh), Mitochondrial, encoded by Acadvl and Hadha.
- FAD [mitochondrion] + 2.56323 prot_B1AR28 [cytoplasm] + Myristoyl Coenzyme A [mitochondrion] => (2E)-Tetradecenoyl Coenzyme A [mitochondrion] + FADH2 [mitochondrion]. Medium-Chain Acyl Coenzyme A Dehydrogenase, encoded by Acadvl.
- (2E)-Tetradecenoyl Coenzyme A [mitochondrion] + H+ [mitochondrion] + NADPH [mitochondrion] + 0.821066 prot_D6RHN4 [cytoplasm] => NADP+ [mitochondrion] + Myristoyl Coenzyme A [mitochondrion]. Trans-Tetradec-2-Enoyl Coenzyme A Reductase (reversible), encoded by Pecr.